One subsystem of allOutput (diCenzo-GC/S_meliloti_pSymA_swapping), a genome-scale metabolic model of an organism or community that the file does not name: 5 reactions and 4 genes.
The model file names no subsystems; reactions are grouped by the subsystem or pathway that their identifiers have in BiGG, VMH, KEGG or MetaCyc, so a group may be only a fragment of its pathway.

1. rxn01203, EC 4.1.2.-
   2,4-Dihydroxyhept-2-enedioate → Pyruvate + 4-Oxobutanoate  (cytosol)
   Genes: smc02778

2. L-Tyrosine carboxy-lyase, EC 4.1.1.25, 4.1.1.28
   H+ + L-Tyrosine → CO2 + Tyramine  (cytosol)
   Genes: smb21414

3. Homogentisate:oxygen 1,2-oxidoreductase (decyclizing), EC 1.13.11.5
   O2 + Homogentisate → H+ + 4-Maleylacetoacetate  (cytosol)
   Genes: smc03208

4. 4-Maleylacetoacetate cis-trans-isomerase, EC 5.2.1.2
   4-Maleylacetoacetate ⇌ Fumarylacetoacetate  (cytosol)
   Genes: smc03206

5. 4-Fumarylacetoacetate fumarylhydrolase, EC 3.7.1.2
   H2O + Fumarylacetoacetate ⇌ H+ + Fumarate + Acetoacetate  (cytosol)
   Genes: smc03206

Genes: smc02778, smb21414, smc03208, smc03206

Subsystem: Tyrosine metabolism